filtered-Reactions.tbl (DriesClose/Validation-PaRMMoSaHN): glutathione-mediated detoxification II
Organism: an organism or community that the file does not name
7 reactions and 3 genes.

1. L-Cysteine hydrogen-sulfide-lyase (deaminating; pyruvate-forming) (rxn00566_c0), EC 4.4.1.1, 4.2.1.15
   H2O + L-Cysteine -> H+ + Pyruvate + NH3 + H2S  (cytosol)
   Genes: KDHFCO_00490 or KDHFCO_09215 or KDHFCO_11355

2. L-Cystine L-Cysteine-lyase (deaminating) (rxn01735_c0), EC 4.4.1.1, 4.2.1.15
   H2O + L-Cystine <-> Pyruvate + NH3 + Thiocysteine  (cytosol)
   Genes: KDHFCO_00490 or KDHFCO_09215 or KDHFCO_11355

3. Cystathionine L-homocysteine-lyase (deaminating) (rxn00950_c0), EC 4.4.1.13, 4.4.1.6, 4.4.1.8
   H2O + Cystathionine -> Pyruvate + NH3 + Homocysteine  (cytosol)
   Genes: KDHFCO_00490 or KDHFCO_09215

4. Selenocystathionine L-homocysteine-lyase (deaminating) (rxn03379_c0), EC 4.4.1.13, 4.4.1.6, 4.4.1.8
   H2O + Selenocystathionine -> Pyruvate + NH3 + Selenohomocysteine  (cytosol)
   Genes: KDHFCO_00490 or KDHFCO_09215

5. S-Alkyl-L-cysteine alkylthiol-lyase (deaminating) (rxn06282_c0), EC 4.4.1.13, 4.4.1.6, 4.4.1.8
   H2O + H+ + S-Alkyl-L-cysteine -> Pyruvate + NH3 + Alkyl thiol  (cytosol)
   Genes: KDHFCO_00490 or KDHFCO_09215

6. RS-CH2-CH(NH3+)COO- thiol-lyase (deaminating) (rxn06404_c0), EC 4.4.1.13, 4.4.1.6, 4.4.1.8
   H2O + H+ + S-Aryl-L-cysteine -> Pyruvate + NH3 + RSH  (cytosol)
   Genes: KDHFCO_00490 or KDHFCO_09215

7. L-cystathionine L-homocysteine-lyase (deaminating; pyruvate-forming) (rxn15166_c0), EC 4.4.1.13, 4.4.1.6, 4.4.1.8
   H2O + (2R)-2-azaniumyl-4-{[(2R)-2-azaniumyl-2-carboxylatoethyl]sulfanyl}butanoate -> Pyruvate + NH3 + Homocysteine  (cytosol)
   Genes: KDHFCO_00490 or KDHFCO_09215